One subsystem of bin_26_operams (gzampieri/coco_paper), a genome-scale metabolic model of an organism or community that the file does not name: 4 reactions and 5 genes.
The model file names no subsystems; reactions are grouped by the subsystem or pathway that their identifiers have in BiGG, VMH, KEGG or MetaCyc, so a group may be only a fragment of its pathway.

1. Methylglyoxal synthase, EC 4.2.3.3
   Dihydroxyacetone phosphate → Methylglyoxal + Phosphate  (cytosol)
   Genes: none (spontaneous)

2. Aldose reductase (methylglyoxal), EC 1.1.1.-
   H+ + Methylglyoxal + NADPH → Acetol + NADP+  (cytosol)
   Genes: bin_26_operams__12_22

3. Lactoylglutathione lyase, EC 4.4.1.5
   Reduced glutathione + Methylglyoxal → (R)-S-Lactoylglutathione  (cytosol)
   Genes: bin_26_operams__11_23

4. Hydroxyacylglutathione hydrolase, EC 3.1.2.6
   H2O + (R)-S-Lactoylglutathione → Reduced glutathione + H+ + D-Lactate  (cytosol)
   Genes: bin_26_operams__14_11 or bin_26_operams__2_68 or bin_26_operams__7_7

Genes: bin_26_operams__12_22, bin_26_operams__14_11, bin_26_operams__2_68, bin_26_operams__7_7, bin_26_operams__11_23

Subsystem: Methylglyoxal Metabolism